Biosynthesis of cofactors - Paraburkholderia sabiae (part 1 of 2)
KEGG pathway psaa01240
Organism: Paraburkholderia sabiae (Prokaryotes > Bacteria > Betaproteobacteria > Paraburkholderia)
Derived from the reference map by orthology, which does not show that the pathway is active here.
Class: Pathway map

Heme biosynthesis, plants and bacteria, glutamate => heme (module M00121, complete in this genome):
1. L-Glutamate => L-Glutamyl-tRNA(Glu). tRNA(Glu) + L-Glutamate + ATP <=> L-Glutamyl-tRNA(Glu) + Diphosphate + AMP (R05578, EC 6.1.1.17). Catalysed by glutamyl-tRNA synthetase: gltX (QEN71_06200).
2. L-Glutamyl-tRNA(Glu) => (S)-4-Amino-5-oxopentanoate. L-Glutamyl-tRNA(Glu) + NADPH + H+ <=> (S)-4-Amino-5-oxopentanoate + tRNA(Glu) + NADP+ (R04109, EC 1.2.1.70). Catalysed by glutamyl-tRNA reductase: hemA (QEN71_27660).
3. (S)-4-Amino-5-oxopentanoate => 5-Aminolevulinate. 5-Aminolevulinate <=> (S)-4-Amino-5-oxopentanoate (R02272, EC 5.4.3.8). Catalysed by glutamate-1-semialdehyde 2,1-aminomutase: hemL (QEN71_03305), QEN71_35330.
4. 5-Aminolevulinate => Porphobilinogen. 2 5-Aminolevulinate <=> Porphobilinogen + 2 H2O (R00036, EC 4.2.1.24). Catalysed by porphobilinogen synthase: hemB (QEN71_28110).
5. Porphobilinogen => Hydroxymethylbilane. 4 Porphobilinogen + H2O <=> Hydroxymethylbilane + 4 Ammonia (R00084, EC 2.5.1.61). Catalysed by hydroxymethylbilane synthase: hemC (QEN71_24945).
6. Hydroxymethylbilane => Uroporphyrinogen III. Hydroxymethylbilane <=> Uroporphyrinogen III + H2O (R03165, EC 4.2.1.75). Catalysed by uroporphyrinogen III methyltransferase / synthase: hemDX (QEN71_24940).
7. Uroporphyrinogen III => Coproporphyrinogen III. Uroporphyrinogen III <=> Coproporphyrinogen III + 4 CO2 (R03197, EC 4.1.1.37). Catalysed by uroporphyrinogen decarboxylase: hemE (QEN71_29260).
8. Coproporphyrinogen III => Protoporphyrinogen IX. Coproporphyrinogen III + Oxygen <=> Protoporphyrinogen IX + 2 CO2 + 2 H2O (R03220, EC 1.3.3.3). Catalysed by coproporphyrinogen III oxidase: hemF (QEN71_24400). Alternatively: Coproporphyrinogen III + 2 S-Adenosyl-L-methionine <=> Protoporphyrinogen IX + 2 CO2 + 2 L-Methionine + 2 5'-Deoxyadenosine (R06895, EC 1.3.98.3). Catalysed by oxygen-independent coproporphyrinogen III oxidase: hemN (QEN71_03200), QEN71_42040.
9. Protoporphyrinogen IX => Protoporphyrin. Protoporphyrinogen IX + 3 Acceptor <=> Protoporphyrin + 3 Reduced acceptor (R12605, EC 1.3.99.-). Catalysed by protoporphyrinogen IX oxidase: QEN71_26930.
10. Protoporphyrin => Heme. Protoporphyrin + Fe2+ <=> Heme + 2 H+ (R00310, EC 4.98.1.1). Catalysed by protoporphyrin/coproporphyrin ferrochelatase: hemH (QEN71_26515).

Cobalamin biosynthesis, cobyrinate a,c-diamide => cobalamin (module M00122, complete in this genome):
1. Cob(II)yrinate a,c diamide => Adenosyl cobyrinate a,c diamide. 2 ATP + 2 Cob(II)yrinate a,c diamide + [Reduced NADPH---hemoprotein reductase] <=> 2 Triphosphate + 2 Adenosyl cobyrinate a,c diamide + [Oxidized NADPH---hemoprotein reductase] (R12184, EC 2.5.1.17). Catalysed by cob(I)alamin adenosyltransferase: QEN71_26565; cob(I)alamin adenosyltransferase: cobO (QEN71_08695).
2. Adenosyl cobyrinate a,c diamide => Adenosyl cobyrinate hexaamide. Adenosyl cobyrinate a,c diamide + 4 L-Glutamine + 4 ATP + 4 H2O <=> Adenosyl cobyrinate hexaamide + 4 L-Glutamate + 4 Orthophosphate + 4 ADP (R05225, EC 6.3.5.10). Catalysed by adenosylcobyric acid synthase: QEN71_25090.
3. Adenosyl cobyrinate hexaamide => Adenosyl cobinamide. ATP + Adenosyl cobyrinate hexaamide + (R)-1-Aminopropan-2-ol <=> ADP + Orthophosphate + Adenosyl cobinamide (R07302, EC 6.3.1.10). Catalysed by cobalamin biosynthesis protein CobC: cobD (QEN71_25105); adenosylcobinamide-phosphate synthase: QEN71_04235, cbiB (QEN71_25100).
4. Adenosyl cobinamide => Adenosyl cobinamide phosphate. Adenosyl cobinamide + ATP <=> Adenosyl cobinamide phosphate + ADP (R05221, EC 2.7.1.156). Catalysed by adenosylcobinamide kinase / adenosylcobinamide-phosphate guanylyltransferase: cobU (QEN71_25095). Alternatively: Adenosyl cobinamide + GTP <=> Adenosyl cobinamide phosphate + GDP (R06558, EC 2.7.1.156). Catalysed by adenosylcobinamide kinase / adenosylcobinamide-phosphate guanylyltransferase: cobU.
  Alternative to steps 3-4: Adenosyl cobyrinate hexaamide => Adenosyl cobinamide phosphate. Adenosyl cobyrinate hexaamide + D-1-Aminopropan-2-ol O-phosphate + ATP <=> Adenosyl cobinamide phosphate + ADP + Orthophosphate (R06529, EC 6.3.1.10). Catalysed by cobalamin biosynthesis protein CobC: cobD; adenosylcobinamide-phosphate synthase: QEN71_04235, cbiB.
5. Adenosyl cobinamide phosphate => Adenosine-GDP-cobinamide. Adenosyl cobinamide phosphate + GTP <=> Adenosine-GDP-cobinamide + Diphosphate (R05222, EC 2.7.7.62). Catalysed by adenosylcobinamide kinase / adenosylcobinamide-phosphate guanylyltransferase: cobU.
6. New starting compound: Dimethylbenzimidazole => N1-(5-Phospho-alpha-D-ribosyl)-5,6-dimethylbenzimidazole. Nicotinate D-ribonucleotide + Dimethylbenzimidazole <=> Nicotinate + N1-(5-Phospho-alpha-D-ribosyl)-5,6-dimethylbenzimidazole + H+ (R04148, EC 2.4.2.21). Catalysed by nicotinate-nucleotide--dimethylbenzimidazole phosphoribosyltransferase: cobT (QEN71_25125).
7. N1-(5-Phospho-alpha-D-ribosyl)-5,6-dimethylbenzimidazole => alpha-Ribazole. N1-(5-Phospho-alpha-D-ribosyl)-5,6-dimethylbenzimidazole + H2O <=> alpha-Ribazole + Orthophosphate (R04594, EC 3.1.3.73). Catalysed by alpha-ribazole phosphatase: cobC (QEN71_25115).
8. Adenosine-GDP-cobinamide + alpha-Ribazole => Cobamide coenzyme. Cobamide coenzyme + GMP <=> Adenosine-GDP-cobinamide + alpha-Ribazole (R05223, EC 2.7.8.26). Catalysed by adenosylcobinamide-GDP ribazoletransferase: QEN71_25120.

Ubiquinone biosynthesis, prokaryotes, chorismate (+ polyprenyl-PP) => ubiquinol (module M00117, complete in this genome):
1. Chorismate <=> 4-Hydroxybenzoate. 4-Hydroxybenzoate + Pyruvate <=> Chorismate (R01302, EC 4.1.3.40). Catalysed by chorismate lyase: QEN71_24625.
2. 4-Hydroxybenzoate + all-trans-Polyprenyl diphosphate => 4-Hydroxy-3-polyprenylbenzoate. all-trans-Polyprenyl diphosphate + 4-Hydroxybenzoate <=> 4-Hydroxy-3-polyprenylbenzoate + Diphosphate (R05000, EC 2.5.1.39). Catalysed by 4-hydroxybenzoate polyprenyltransferase: ubiA (QEN71_26600).
3. 4-Hydroxy-3-polyprenylbenzoate => 2-Polyprenylphenol. 2-Polyprenylphenol + CO2 <=> 4-Hydroxy-3-polyprenylbenzoate (R04985, EC 4.1.1.98). Catalysed by 4-hydroxy-3-polyprenylbenzoate decarboxylase: QEN71_03260; flavin prenyltransferase: QEN71_19525, QEN71_27680.
4. 2-Polyprenylphenol => 2-Polyprenyl-6-hydroxyphenol. 2-Polyprenylphenol + NADPH + H+ + Oxygen <=> 2-Polyprenyl-6-hydroxyphenol + NADP+ + H2O (R08768, EC 1.14.13.240). Catalysed by 2-polyprenylphenol 6-hydroxylase: QEN71_27590.
5. 2-Polyprenyl-6-hydroxyphenol => 2-Polyprenyl-6-methoxyphenol. 2-Polyprenyl-6-hydroxyphenol + S-Adenosyl-L-methionine <=> 2-Polyprenyl-6-methoxyphenol + S-Adenosyl-L-homocysteine (R08769, EC 2.1.1.222). Catalysed by 2-polyprenyl-6-hydroxyphenyl methylase / 3-demethylubiquinone-9 3-methyltransferase: ubiG (QEN71_04045).
6. 2-Polyprenyl-6-methoxyphenol => 2-Methoxy-6-all-trans-polyprenyl-1,4-benzoquinol. 2-Polyprenyl-6-methoxyphenol + Oxygen <=> 2-Methoxy-6-all-trans-polyprenyl-1,4-benzoquinol + H2O (R12658, EC 1.14.13.-). Catalysed by 2-octaprenyl-6-methoxyphenol hydroxylase: QEN71_26760.
7. 2-Methoxy-6-all-trans-polyprenyl-1,4-benzoquinol => 5-Methoxy-2-methyl-3-(all-trans-polyprenyl)benzene-1,4-diol. S-Adenosyl-L-methionine + 2-Methoxy-6-all-trans-polyprenyl-1,4-benzoquinol <=> S-Adenosyl-L-homocysteine + 5-Methoxy-2-methyl-3-(all-trans-polyprenyl)benzene-1,4-diol (R09737, EC 2.1.1.201). Catalysed by demethylmenaquinone methyltransferase / 2-methoxy-6-polyprenyl-1,4-benzoquinol methylase: ubiE (QEN71_02005).
8. 5-Methoxy-2-methyl-3-(all-trans-polyprenyl)benzene-1,4-diol => 3-Demethylubiquinol. 5-Methoxy-2-methyl-3-(all-trans-polyprenyl)benzene-1,4-diol + Reduced acceptor + Oxygen <=> 3-Demethylubiquinol + Acceptor + H2O (R12067, EC 1.14.99.60). Catalysed by 3-demethoxyubiquinol 3-hydroxylase: coq7 (QEN71_27440).
9. 3-Demethylubiquinol => Ubiquinol. S-Adenosyl-L-methionine + 3-Demethylubiquinol <=> S-Adenosyl-L-homocysteine + Ubiquinol (R12657, EC 2.1.1.64). Catalysed by 2-polyprenyl-6-hydroxyphenyl methylase / 3-demethylubiquinone-9 3-methyltransferase: ubiG.

NAD biosynthesis, aspartate => quinolinate => NAD (module M00115, complete in this genome):
1. L-Aspartate => Iminoaspartate. L-Aspartate + Oxygen <=> Iminoaspartate + Hydrogen peroxide (R00481, EC 1.4.3.16). Catalysed by L-aspartate oxidase: nadB (QEN71_03070). Alternatively: L-Aspartate + NAD+ <=> Iminoaspartate + NADH + H+ (R07410, EC 1.4.1.21). Catalysed by aspartate dehydrogenase: QEN71_16940, QEN71_41325. Alternatively: L-Aspartate + NADP+ <=> Iminoaspartate + NADPH + H+ (R07407, EC 1.4.1.21). Catalysed by aspartate dehydrogenase: QEN71_16940, QEN71_41325.
2. Iminoaspartate => Quinolinate. Quinolinate + 2 H2O + Orthophosphate <=> Iminoaspartate + Glycerone phosphate (R04292, EC 2.5.1.72). Catalysed by quinolinate synthase: nadA (QEN71_03060).
3. Quinolinate => Nicotinate D-ribonucleotide. Nicotinate D-ribonucleotide + Diphosphate + CO2 <=> Quinolinate + 5-Phospho-alpha-D-ribose 1-diphosphate (R03348, EC 2.4.2.19). Catalysed by nicotinate-nucleotide pyrophosphorylase (carboxylating): nadC (QEN71_03065).
4. Nicotinate D-ribonucleotide => Deamino-NAD+. ATP + Nicotinate D-ribonucleotide <=> Diphosphate + Deamino-NAD+ (R03005, EC 2.7.7.18). Catalysed by nicotinate-nucleotide adenylyltransferase: QEN71_24405.
5. Deamino-NAD+ => NAD+. ATP + Deamino-NAD+ + Ammonia <=> AMP + Diphosphate + NAD+ (R00189, EC 6.3.1.5). Catalysed by NAD+ synthase: nadE (QEN71_18865), nadE (QEN71_21230). Alternatively: ATP + Deamino-NAD+ + L-Glutamine + H2O <=> AMP + Diphosphate + NAD+ + L-Glutamate (R00257, EC 6.3.5.1). Catalysed by NAD+ synthase (glutamine-hydrolysing): QEN71_24890.

Tetrahydrofolate biosynthesis, GTP => THF (module M00126, complete in this genome):
1. GTP => Formamidopyrimidine nucleoside triphosphate. GTP + H2O <=> Formamidopyrimidine nucleoside triphosphate (R00428, EC 3.5.4.16). Catalysed by GTP cyclohydrolase IA: folE (QEN71_18075); GTP cyclohydrolase IB: folE2 (QEN71_15225).
2. Formamidopyrimidine nucleoside triphosphate => 2,5-Diaminopyrimidine nucleoside triphosphate. Formamidopyrimidine nucleoside triphosphate + H2O <=> 2,5-Diaminopyrimidine nucleoside triphosphate + Formate (R05046, EC 3.5.4.16). Catalysed by GTP cyclohydrolase IA: folE; GTP cyclohydrolase IB: folE2.
3. 2,5-Diaminopyrimidine nucleoside triphosphate <=> 2,5-Diamino-6-(5'-triphosphoryl-3',4'-trihydroxy-2'-oxopentyl)-amino-4-oxopyrimidine (R05048, EC 3.5.4.16). Catalysed by GTP cyclohydrolase IA: folE; GTP cyclohydrolase IB: folE2.
4. 2,5-Diamino-6-(5'-triphosphoryl-3',4'-trihydroxy-2'-oxopentyl)-amino-4-oxopyrimidine => 7,8-Dihydroneopterin 3'-triphosphate. 7,8-Dihydroneopterin 3'-triphosphate + H2O <=> 2,5-Diamino-6-(5'-triphosphoryl-3',4'-trihydroxy-2'-oxopentyl)-amino-4-oxopyrimidine (R04639, EC 3.5.4.16). Catalysed by GTP cyclohydrolase IA: folE; GTP cyclohydrolase IB: folE2.
5. 7,8-Dihydroneopterin 3'-triphosphate => Dihydroneopterin phosphate. 7,8-Dihydroneopterin 3'-triphosphate + H2O <=> Dihydroneopterin phosphate + Diphosphate (R04638, EC 3.6.1.67). Catalysed by dihydroneopterin triphosphate diphosphatase: nudB (QEN71_02045).
6. Dihydroneopterin phosphate => 7,8-Dihydroneopterin. Reaction R04621. No gene is listed for this step.
7. 7,8-Dihydroneopterin => 6-(Hydroxymethyl)-7,8-dihydropterin. 7,8-Dihydroneopterin <=> Glycolaldehyde + 6-(Hydroxymethyl)-7,8-dihydropterin (R03504, EC 4.1.2.25). Catalysed by 7,8-dihydroneopterin aldolase/epimerase/oxygenase: QEN71_08060, QEN71_28595, QEN71_32795, QEN71_34070.
8. 6-(Hydroxymethyl)-7,8-dihydropterin => 6-Hydroxymethyl-7,8-dihydropterin diphosphate. ATP + 6-(Hydroxymethyl)-7,8-dihydropterin <=> AMP + 6-Hydroxymethyl-7,8-dihydropterin diphosphate (R03503, EC 2.7.6.3). Catalysed by 2-amino-4-hydroxy-6-hydroxymethyldihydropteridine diphosphokinase: folK (QEN71_26465).
9. From the product of step 7: 6-(Hydroxymethyl)-7,8-dihydropterin => Dihydropteroate. 6-(Hydroxymethyl)-7,8-dihydropterin + 4-Aminobenzoate <=> Dihydropteroate + H2O (R03066, EC 2.5.1.15). Catalysed by dihydropteroate synthase: folP (QEN71_04810).
10. From the product of step 8: 6-Hydroxymethyl-7,8-dihydropterin diphosphate => Dihydropteroate. 6-Hydroxymethyl-7,8-dihydropterin diphosphate + 4-Aminobenzoate <=> Diphosphate + Dihydropteroate (R03067, EC 2.5.1.15). Catalysed by dihydropteroate synthase: folP.
11. Dihydropteroate => Dihydrofolate. ATP + Dihydropteroate + L-Glutamate <=> ADP + Orthophosphate + Dihydrofolate (R02237, EC 6.3.2.12, 6.3.2.17). Catalysed by dihydrofolate synthase / folylpolyglutamate synthase: folC (QEN71_17665).
12. Dihydrofolate <=> Tetrahydrofolate. Tetrahydrofolate + NAD+ <=> Dihydrofolate + NADH + H+ (R00936, EC 1.5.1.3). Catalysed by dihydrofolate reductase: QEN71_04275. Alternatively: Tetrahydrofolate + NADP+ <=> Dihydrofolate + NADPH + H+ (R00939, EC 1.5.1.3). Catalysed by dihydrofolate reductase: QEN71_04275.

Pyrimidine ribonucleotide biosynthesis, UMP => UDP/UTP,CDP/CTP (module M00052, complete in this genome):
1. UMP <=> UDP. ATP + UMP <=> ADP + UDP (R00158, EC 2.7.4.22). Catalysed by uridylate kinase: pyrH (QEN71_06430).
2. UDP <=> UTP. ATP + UDP <=> ADP + UTP (R00156, EC 2.7.4.6). Catalysed by nucleoside-diphosphate kinase: ndk (QEN71_05960).
3. UTP => CTP. ATP + UTP + Ammonia <=> ADP + Orthophosphate + CTP (R00571, EC 6.3.4.2). Catalysed by CTP synthase: QEN71_05870. Alternatively: ATP + UTP + L-Glutamine + H2O <=> ADP + Orthophosphate + CTP + L-Glutamate (R00573, EC 6.3.4.2). Catalysed by CTP synthase: QEN71_05870.
4. CTP <=> CDP. ATP + CDP <=> ADP + CTP (R00570, EC 2.7.4.6). Catalysed by nucleoside-diphosphate kinase: ndk.

Pantothenate biosynthesis, valine/L-aspartate => pantothenate (module M00119, complete in this genome):
1. L-Valine <=> 3-Methyl-2-oxobutanoic acid. L-Valine + 2-Oxoglutarate <=> 3-Methyl-2-oxobutanoic acid + L-Glutamate (R01214, EC 2.6.1.42). Catalysed by branched-chain amino acid aminotransferase: QEN71_02410.
2. 3-Methyl-2-oxobutanoic acid => 2-Dehydropantoate. 5,10-Methylenetetrahydrofolate + 3-Methyl-2-oxobutanoic acid + H2O <=> Tetrahydrofolate + 2-Dehydropantoate (R01226, EC 2.1.2.11). Catalysed by 3-methyl-2-oxobutanoate hydroxymethyltransferase: panB (QEN71_26475).
3. 2-Dehydropantoate => (R)-Pantoate. (R)-Pantoate + NADP+ <=> 2-Dehydropantoate + NADPH + H+ (R02472, EC 1.1.1.169). Catalysed by 2-dehydropantoate 2-reductase: QEN71_09715, QEN71_13195, QEN71_14995, panE (QEN71_18325), QEN71_19475, QEN71_38415.
4. New starting compound: L-Aspartate => beta-Alanine. L-Aspartate <=> beta-Alanine + CO2 (R00489, EC 4.1.1.11). Catalysed by aspartate 1-decarboxylase: QEN71_25065.
5. (R)-Pantoate + beta-Alanine => Pantothenate. ATP + (R)-Pantoate + beta-Alanine <=> AMP + Diphosphate + Pantothenate (R02473, EC 6.3.2.1). Catalysed by pantoate--beta-alanine ligase: panC (QEN71_25060).

Coenzyme A biosynthesis, pantothenate => CoA (module M00120, complete in this genome):
1. Pantothenate => D-4'-Phosphopantothenate. ATP + Pantothenate <=> ADP + D-4'-Phosphopantothenate (R03018, EC 2.7.1.33). Catalysed by type III pantothenate kinase: QEN71_01255.
2. D-4'-Phosphopantothenate => (R)-4'-Phosphopantothenoyl-L-cysteine. CTP + D-4'-Phosphopantothenate + L-Cysteine <=> CMP + Diphosphate + (R)-4'-Phosphopantothenoyl-L-cysteine (R04231, EC 6.3.2.5). Catalysed by phosphopantothenoylcysteine decarboxylase / phosphopantothenate---cysteine ligase: coaBC (QEN71_03020).
3. (R)-4'-Phosphopantothenoyl-L-cysteine => Pantetheine 4'-phosphate. (R)-4'-Phosphopantothenoyl-L-cysteine <=> Pantetheine 4'-phosphate + CO2 (R03269, EC 4.1.1.36). Catalysed by phosphopantothenoylcysteine decarboxylase / phosphopantothenate---cysteine ligase: coaBC.
4. Pantetheine 4'-phosphate => Dephospho-CoA. ATP + Pantetheine 4'-phosphate <=> Diphosphate + Dephospho-CoA (R03035, EC 2.7.7.3). Catalysed by pantetheine-phosphate adenylyltransferase: coaD (QEN71_01670).
5. Dephospho-CoA => CoA. ATP + Dephospho-CoA <=> ADP + CoA (R00130, EC 2.7.1.24). Catalysed by dephospho-CoA kinase: coaE (QEN71_27315).

Biotin biosynthesis, pimeloyl-ACP/CoA => biotin (module M00123, complete in this genome):
1. Pimeloyl-[acyl-carrier protein] => 8-Amino-7-oxononanoate. Pimeloyl-[acyl-carrier protein] + L-Alanine <=> 8-Amino-7-oxononanoate + Acyl-carrier protein + CO2 (R10124, EC 2.3.1.47). Catalysed by 8-amino-7-oxononanoate synthase: bioF (QEN71_01095).
2. New starting compound: Pimeloyl-CoA => 8-Amino-7-oxononanoate. Pimeloyl-CoA + L-Alanine <=> 8-Amino-7-oxononanoate + CoA + CO2 (R03210, EC 2.3.1.47). Catalysed by 8-amino-7-oxononanoate synthase: bioF.
3. 8-Amino-7-oxononanoate => 7,8-Diaminononanoate. S-Adenosyl-L-methionine + 8-Amino-7-oxononanoate <=> S-Adenosyl-4-methylthio-2-oxobutanoate + 7,8-Diaminononanoate (R03231, EC 2.6.1.62). Catalysed by adenosylmethionine---8-amino-7-oxononanoate aminotransferase: bioA (QEN71_01100).
4. 7,8-Diaminononanoate => Dethiobiotin. ATP + 7,8-Diaminononanoate + CO2 <=> ADP + Orthophosphate + Dethiobiotin (R03182, EC 6.3.3.3). Catalysed by dethiobiotin synthetase: bioD (QEN71_01090).
5. Dethiobiotin => Biotin. Dethiobiotin + Sulfur donor + 2 S-Adenosyl-L-methionine + 2 e- + 2 H+ <=> Biotin + 2 L-Methionine + 2 5'-Deoxyadenosine (R01078, EC 2.8.1.6). Catalysed by biotin synthase: bioB (QEN71_01085).

Molybdenum cofactor biosynthesis, GTP => molybdenum cofactor (module M00880, complete in this genome):
1. GTP => (8S)-3',8-Cyclo-7,8-dihydroguanosine 5'-triphosphate. GTP + S-Adenosyl-L-methionine + Reduced acceptor <=> (8S)-3',8-Cyclo-7,8-dihydroguanosine 5'-triphosphate + 5'-Deoxyadenosine + L-Methionine + Acceptor (R09394, EC 4.1.99.22). Catalysed by GTP 3',8-cyclase: moaA (QEN71_04490).
2. (8S)-3',8-Cyclo-7,8-dihydroguanosine 5'-triphosphate => Precursor Z. (8S)-3',8-Cyclo-7,8-dihydroguanosine 5'-triphosphate + H2O <=> Precursor Z + Diphosphate (R11372, EC 4.6.1.17). Catalysed by cyclic pyranopterin monophosphate synthase: moaC (QEN71_02375).
3. Precursor Z => Molybdopterin. Precursor Z + 2 Thiocarboxy-[sulfur-carrier protein] <=> Molybdopterin + 2 Sulfur-carrier protein (R09395, EC 2.8.1.12). Catalysed by molybdopterin synthase catalytic subunit: moaE (QEN71_22380).
4. Molybdopterin => Adenylated molybdopterin. ATP + Molybdopterin <=> Diphosphate + Adenylated molybdopterin (R09726, EC 2.7.7.75). Catalysed by molybdopterin adenylyltransferase: mog (QEN71_04260).
5. Adenylated molybdopterin => Molybdoenzyme molybdenum cofactor. Adenylated molybdopterin + Molybdate <=> Molybdoenzyme molybdenum cofactor + AMP + H2O (R09735, EC 2.10.1.1). Catalysed by molybdopterin molybdotransferase: QEN71_04480, QEN71_22390.

Adenine ribonucleotide biosynthesis, IMP => ADP,ATP (module M00049, complete in this genome):
1. IMP => N6-(1,2-Dicarboxyethyl)-AMP. GTP + IMP + L-Aspartate <=> GDP + Orthophosphate + N6-(1,2-Dicarboxyethyl)-AMP (R01135, EC 6.3.4.4). Catalysed by adenylosuccinate synthase: QEN71_06030.
2. N6-(1,2-Dicarboxyethyl)-AMP => AMP. N6-(1,2-Dicarboxyethyl)-AMP <=> Fumarate + AMP (R01083, EC 4.3.2.2). Catalysed by adenylosuccinate lyase: purB (QEN71_26895).
3. AMP => ADP. ATP + AMP <=> 2 ADP (R00127, EC 2.7.4.3). Catalysed by adenylate kinase: adk (QEN71_02815).
4. ADP => ATP. ATP + NDP <=> ADP + Nucleoside triphosphate (R00331, EC 2.7.4.6). Catalysed by nucleoside-diphosphate kinase: ndk.

Lipoic acid biosynthesis, plants and bacteria, octanoyl-ACP => dihydrolipoyl-E2/H (module M00881, complete in this genome):
1. Octanoyl-[acp] => [Lipoyl-carrier protein E2]-N6-octanoyl-L-lysine. Octanoyl-[acp] + Lipoyl-carrier protein E2 <=> [Lipoyl-carrier protein E2]-N6-octanoyl-L-lysine + Acyl-carrier protein (R12427, EC 2.3.1.181). Catalysed by lipoyl(octanoyl) transferase: lipB (QEN71_01320).
2. [Lipoyl-carrier protein E2]-N6-octanoyl-L-lysine => Enzyme N6-(dihydrolipoyl)lysine. [Lipoyl-carrier protein E2]-N6-octanoyl-L-lysine + [Fe-S] cluster scaffold protein carrying a [4Fe-4S]2+ cluster + 2 S-Adenosyl-L-methionine + 2 Reduced [2Fe-2S] ferredoxin + 8 H+ <=> Enzyme N6-(dihydrolipoyl)lysine + [Fe-S] cluster scaffold protein + 2 Hydrogen sulfide + 4 Fe2+ + 2 L-Methionine + 2 5'-Deoxyadenosine + 2 Oxidized [2Fe-2S] ferredoxin (R12423, EC 2.8.1.8). Catalysed by lipoyl synthase: lipA (QEN71_01325), lipA (QEN71_14120).
3. From the substrate of step 1: Octanoyl-[acp] => [Glycine cleavage system H]-N6-octanoyl-L-lysine. Octanoyl-[acp] + Glycine cleavage system H <=> [Glycine cleavage system H]-N6-octanoyl-L-lysine + Acyl-carrier protein (R12428, EC 2.3.1.181). Catalysed by lipoyl(octanoyl) transferase: lipB.
4. [Glycine cleavage system H]-N6-octanoyl-L-lysine => Dihydrolipoylprotein. [Glycine cleavage system H]-N6-octanoyl-L-lysine + [Fe-S] cluster scaffold protein carrying a [4Fe-4S]2+ cluster + 2 S-Adenosyl-L-methionine + 2 Reduced [2Fe-2S] ferredoxin + 8 H+ <=> Dihydrolipoylprotein + [Fe-S] cluster scaffold protein + 2 Hydrogen sulfide + 4 Fe2+ + 2 L-Methionine + 2 5'-Deoxyadenosine + 2 Oxidized [2Fe-2S] ferredoxin (R12424, EC 2.8.1.8). Catalysed by lipoyl synthase: lipA.

Glutathione biosynthesis, glutamate => glutathione (module M00118, complete in this genome):
1. L-Glutamate => gamma-L-Glutamyl-L-cysteine. ATP + L-Glutamate + L-Cysteine <=> ADP + Orthophosphate + gamma-L-Glutamyl-L-cysteine (R00894, EC 6.3.2.2). Catalysed by glutamate---cysteine ligase: gshA (QEN71_01410), gshA (QEN71_29595).
2. gamma-L-Glutamyl-L-cysteine => Glutathione. ATP + gamma-L-Glutamyl-L-cysteine + Glycine <=> ADP + Orthophosphate + Glutathione (R00497, EC 6.3.2.3). Catalysed by glutathione synthase: gshB (QEN71_01415).

Cobalamin biosynthesis, anaerobic, uroporphyrinogen III => sirohydrochlorin => cobyrinate a,c-diamide (module M00924, partly present):
1. Uroporphyrinogen III => Precorrin 2. 2 S-Adenosyl-L-methionine + Uroporphyrinogen III <=> 2 S-Adenosyl-L-homocysteine + Precorrin 2 (R03194, EC 2.1.1.107). Catalysed by uroporphyrin-III C-methyltransferase: cobA (QEN71_08705), cobA (QEN71_13600), cobA (QEN71_25225); uroporphyrinogen III methyltransferase / synthase: hemDX.
2. Precorrin 2 => Sirohydrochlorin. Reaction R03947. No gene is listed for this step.
3. Sirohydrochlorin => Cobalt-sirohydrochlorin. Sirohydrochlorin + Cobalt ion <=> Cobalt-sirohydrochlorin + 2 H+ (R05807, EC 4.99.1.3). Catalysed by sirohydrochlorin cobaltochelatase: QEN71_25215.
4. Cobalt-sirohydrochlorin => Cobalt-factor III. Cobalt-sirohydrochlorin + S-Adenosyl-L-methionine <=> Cobalt-factor III + S-Adenosyl-L-homocysteine (R05808, EC 2.1.1.151). Catalysed by precorrin-2/cobalt-factor-2 C20-methyltransferase: QEN71_08750.
5. Cobalt-factor III => Cobalt-precorrin 4. S-Adenosyl-L-methionine + Cobalt-factor III + Reduced acceptor <=> S-Adenosyl-L-homocysteine + Cobalt-precorrin 4 + Acceptor (R11580, EC 2.1.1.272). Catalysed by cobalt-precorrin 5A hydrolase / cobalt-factor III methyltransferase / precorrin-3B C17-methyltransferase: cobJ (QEN71_08745).
6. Cobalt-precorrin 4 => Cobalt-precorrin 5A. Cobalt-precorrin 4 + S-Adenosyl-L-methionine <=> Cobalt-precorrin 5A + S-Adenosyl-L-homocysteine (R05810, EC 2.1.1.271). Catalysed by precorrin-4/cobalt-precorrin-4 C11-methyltransferase: cobM (QEN71_08780).
7. Cobalt-precorrin 5A => Cobalt-precorrin 5B. Cobalt-precorrin 5A + H2O <=> Cobalt-precorrin 5B + Acetaldehyde (R07772, EC 3.7.1.12). Catalysed by cobalt-precorrin 5A hydrolase: QEN71_08700; cobalt-precorrin 5A hydrolase / cobalt-factor III methyltransferase / precorrin-3B C17-methyltransferase: cobJ.
8. Cobalt-precorrin 5B => Cobalt-precorrin 6. Cobalt-precorrin 5B + S-Adenosyl-L-methionine <=> Cobalt-precorrin 6 + S-Adenosyl-L-homocysteine (R07773, EC 2.1.1.195). Catalysed by cobalt-precorrin-5B (C1)-methyltransferase: QEN71_08770.
9. Cobalt-precorrin 6 => Cobalt-dihydro-precorrin 6. Cobalt-precorrin 6 + NADH + H+ <=> Cobalt-dihydro-precorrin 6 + NAD+ (R05812, EC 1.3.1.106). Catalysed by precorrin-6A/cobalt-precorrin-6A reductase: QEN71_08775.
10. Cobalt-dihydro-precorrin 6 => Cobalt-precorrin 7. Cobalt-dihydro-precorrin 6 + S-Adenosyl-L-methionine <=> Cobalt-precorrin 7 + S-Adenosyl-L-homocysteine + CO2 (R07774, EC 2.1.1.196). Catalysed by precorrin-6B C5,15-methyltransferase / cobalt-precorrin-6B C5,C15-methyltransferase: cbiE (QEN71_08765).
11. Cobalt-precorrin 7 => Cobalt-precorrin 8. Cobalt-precorrin 7 + S-Adenosyl-L-methionine <=> Cobalt-precorrin 8 + S-Adenosyl-L-homocysteine (R07775, EC 2.1.1.289). Catalysed by precorrin-6B C5,15-methyltransferase / cobalt-precorrin-6B C5,C15-methyltransferase: cbiE.
12. Cobalt-precorrin 8 <=> Cobyrinate (R05814, EC 5.4.99.60). Catalysed by precorrin-8X/cobalt-precorrin-8 methylmutase: QEN71_08755.
13. Cobyrinate => Cob(II)yrinate a,c diamide. Cobyrinate + 2 L-Glutamine + 2 ATP + 2 H2O <=> Cob(II)yrinate a,c diamide + 2 L-Glutamate + 2 ADP + 2 Orthophosphate (R05815, EC 6.3.5.11). Catalysed by cobyrinic acid a,c-diamide synthase: QEN71_08690.

Cobalamin biosynthesis, aerobic, uroporphyrinogen III => precorrin 2 => cobyrinate a,c-diamide (module M00925, partly present):
1. Uroporphyrinogen III => Precorrin 2. Reaction R03194 (cobA, hemDX), as in step 1 of module M00924.
2. Precorrin 2 => Precorrin 3A. S-Adenosyl-L-methionine + Precorrin 2 <=> S-Adenosyl-L-homocysteine + Precorrin 3A + H+ (R03948, EC 2.1.1.130). Catalysed by precorrin-2/cobalt-factor-2 C20-methyltransferase: QEN71_08750.
3. Precorrin 3A => Precorrin 3B. Precorrin 3A + Oxygen + NADH + H+ <=> Precorrin 3B + NAD+ + H2O (R05217, EC 1.14.13.83). Catalysed by precorrin-3B synthase: cobG (QEN71_08760).
4. Precorrin 3B => Precorrin 4. S-Adenosyl-L-methionine + Precorrin 3B <=> S-Adenosyl-L-homocysteine + Precorrin 4 (R05180, EC 2.1.1.131). Catalysed by cobalt-precorrin 5A hydrolase / cobalt-factor III methyltransferase / precorrin-3B C17-methyltransferase: cobJ.
